MAG4 (Sahak212/metabolic_models): L-methionine biosynthesis II (plants)
Organism: an organism or community that the file does not name
19 reactions and 3 genes.

1. ATP:L-homoserine O-phosphotransferase (rxn01300_c0), EC 2.7.1.39
   ATP + L-Homoserine → H+ + ADP + O-Phospho-L-homoserine  (cytosol)
   Genes: contig_2_256702_257535

2. O-phosphorylhomoserine:selenocysteine Se-(3-amino-3-carboxypropyl)transferase (rxn15500_c0), EC 2.5.1.48
   O-Phospho-L-homoserine + Selenocysteine → Phosphate + Selenocystathionine  (cytosol)
   Genes: contig_4_1381249_1379987

3. Selenocystathionine L-homocysteine-lyase (deaminating) (rxn03379_c0), EC 4.4.1.13, 4.4.1.6, 4.4.1.8
   H2O + Selenocystathionine → Pyruvate + NH3 + Selenohomocysteine  (cytosol)
   Genes: contig_4_1381243_1379996

4. L-Cystine L-Cysteine-lyase (deaminating) (rxn01735_c0), EC 4.4.1.13, 4.4.1.6, 4.4.1.8
   H2O + L-Cystine ⇌ Pyruvate + NH3 + Thiocysteine  (cytosol)
   Genes: contig_4_1381243_1379996

5. 5-methyltetrahydropteroyltri-L-glutamate:L-selenohomocysteine Se-methyltransferase (rxn16206_c0), EC 2.1.1.14
   5-Methyltetrahydropteroyltri-L-glutamate + Selenohomocysteine ⇌ Tetrahydropteroyltri-L-glutamate + Selenomethionine  (cytosol)

6. O-Acetylhomoserine succinate-lyase (adding cysteine) (rxn03382_c0), EC 2.5.1.48
   Selenocysteine + O-Acetylhomoserine ⇌ H+ + Acetate + Selenocystathionine  (cytosol)
   Genes: contig_4_1381249_1379987

7. O-Acetyl-L-homoserine succinate-lyase (adding cysteine) (rxn02302_c0), EC 2.5.1.48
   O-Acetyl-L-homoserine + L-Cysteine ⇌ H+ + Acetate + Cystathionine  (cytosol)
   Genes: contig_4_1381249_1379987

8. Cystathionine L-homocysteine-lyase (deaminating) (rxn00950_c0), EC 4.4.1.13, 4.4.1.6, 4.4.1.8
   H2O + Cystathionine → Pyruvate + NH3 + Homocysteine  (cytosol)
   Genes: contig_4_1381243_1379996

9. 5-Methyltetrahydropteroyltri-L-glutamate:L-homocysteine S-methyltransferase (rxn03052_c0), EC 2.1.1.14
   Homocysteine + 5-Methyltetrahydropteroyltri-L-glutamate → L-Methionine + Tetrahydropteroyltri-L-glutamate  (cytosol)

10. O4-succinyl-L-homoserine:hydrogen sulfide S-(3-amino-3-carboxypropyl)transferase (rxn05957_c0), EC 2.5.1.48
   H2S + O-Succinyl-L-homoserine ⇌ Succinate + Homocysteine  (cytosol)
   Genes: contig_4_1381249_1379987

11. O-Succinyl-L-homoserine succinate-lyase (adding cysteine) (rxn01816_c0), EC 2.5.1.48
   H+ + Succinate + Cystathionine ⇌ L-Cysteine + O-Succinyl-L-homoserine  (cytosol)
   Genes: contig_4_1381249_1379987

12. L-Cysteine hydrogen-sulfide-lyase (deaminating; pyruvate-forming) (rxn00566_c0), EC 4.4.1.13, 4.4.1.6, 4.4.1.8
   H2O + L-Cysteine → H+ + Pyruvate + NH3 + H2S  (cytosol)
   Genes: contig_4_1381243_1379996

13. O-Succinyl-L-homoserine succinate-lyase (adding cysteine) (rxn15395_c0), EC 2.5.1.48
   L-Cysteine + O-Succinyl-L-homoserine ⇌ H+ + Succinate + (2R)-2-azaniumyl-4-{[(2R)-2-azaniumyl-2-carboxylatoethyl]sulfanyl}butanoate  (cytosol)
   Genes: contig_4_1381249_1379987

14. O4-succinyl-L-homoserine:L-selenocysteine Se-(3-amino-3-carboxypropyl)transferase (rxn03383_c0), EC 2.5.1.48
   Selenocysteine + O-Succinylhomoserine ⇌ H+ + Succinate + Selenocystathionine  (cytosol)
   Genes: contig_4_1381249_1379987

15. O-phosphorylhomoserine:selenocysteine Se-(3-amino-3-carboxypropyl)transferase (rxn06820_c0), EC 2.5.1.48
   Selenocysteine + O-Phosphorylhomoserine ⇌ Phosphate + H+ + Selenocystathionine  (cytosol)
   Genes: contig_4_1381249_1379987

16. L-cystathionine L-homocysteine-lyase (deaminating; pyruvate-forming) (rxn15166_c0), EC 4.4.1.13, 4.4.1.6, 4.4.1.8
   H2O + (2R)-2-azaniumyl-4-{[(2R)-2-azaniumyl-2-carboxylatoethyl]sulfanyl}butanoate → Pyruvate + NH3 + Homocysteine  (cytosol)
   Genes: contig_4_1381243_1379996

17. O-succinylhomoserine lyase (methanethiol) (rxn09948_c0), EC 2.5.1.48
   MTTL + O-Succinyl-L-homoserine → H+ + L-Methionine + Succinate  (cytosol)
   Genes: contig_4_1381249_1379987

18. S-Alkyl-L-cysteine alkylthiol-lyase (deaminating) (rxn06282_c0), EC 4.4.1.13, 4.4.1.6, 4.4.1.8
   H2O + H+ + S-Alkyl-L-cysteine → Pyruvate + NH3 + Alkyl thiol  (cytosol)
   Genes: contig_4_1381243_1379996

19. RS-CH2-CH(NH3+)COO- thiol-lyase (deaminating) (rxn06404_c0), EC 4.4.1.13, 4.4.1.6, 4.4.1.8
   H2O + H+ + S-Aryl-L-cysteine → Pyruvate + NH3 + RSH  (cytosol)
   Genes: contig_4_1381243_1379996